# Cardiolipin Biosynthesis CL(15:0/19:0/19:0/i-22:0) (SMP0300064, PW305707)

Organism: Mus musculus
Category: Metabolite Pathway / Metabolic
Propagated by homology from PW223732

## Description
Cardiolipin (CL) is an important component of the inner mitochondrial membrane where it constitutes about 20% of the total lipid composition. It is essential for the optimal function of numerous enzymes that are involved in mitochondrial energy metabolism (Wikipedia). Cardiolipin biosynthesis occurs mainly in the mitochondria, but there also exists an alternative synthesis route for CDP-diacylglycerol that takes place in the endoplasmic reticulum. This second route may supplement this pathway. All membrane-localized enzymes are coloured dark green in the image. First, dihydroxyacetone phosphate (or glycerone phosphate) from glycolysis is used by the cytosolic enzyme glycerol-3-phosphate dehydrogenase [NAD(+)] to synthesize sn-glycerol 3-phosphate. Second, the mitochondrial outer membrane enzyme glycerol-3-phosphate acyltransferase esterifies an acyl-group to the sn-1 position of sn-glycerol 3-phosphate to form 1-acyl-sn-glycerol 3-phosphate (lysophosphatidic acid or LPA). Third, the enzyme 1-acyl-sn-glycerol-3-phosphate acyltransferase converts LPA into phosphatidic acid (PA or 1,2-diacyl-sn-glycerol 3-phosphate) by esterifying an acyl-group to the sn-2 position of the glycerol backbone. PA is then transferred to the inner mitochondrial membrane to continue cardiolipin synthesis. Fourth, magnesium-dependent phosphatidate cytidylyltransferase catalyzes the conversion of PA into CDP-diacylglycerol. Fifth, CDP-diacylglycerol--glycerol-3-phosphate 3-phosphatidyltransferase synthesizes phosphatidylglycerophosphate (PGP). Sixth, phosphatidylglycerophosphatase and protein-tyrosine phosphatase dephosphorylates PGP to form phosphatidylglycerol (PG). Last, cardiolipin synthase catalyzes the synthesis of cardiolipin by transferring a phosphatidyl group from a second CDP-diacylglycerol to PG. It requires a divalent metal cation cofactor.

## Reactions among these elements
1. Dihydroxyacetone phosphate + NADH => Glycerol 3-phosphate + NAD; catalyst: Glycerol-3-phosphate dehydrogenase [NAD(+)], cytoplasmic (Gpd1)
2. CDP-DG(15:0/15:0) + Glycerol 3-phosphate => PGP(15:0/15:0) + Cytidine monophosphate; catalyst: CDP-diacylglycerol--glycerol-3-phosphate 3-phosphatidyltransferase, mitochondrial

## Proteins
Glycerol-3-phosphate dehydrogenase [NAD(+)], cytoplasmic (Gpd1, P13707); Glycerol-3-phosphate dehydrogenase [NAD(+)], cytoplasmic (Gpd1, Q5DTS5); 1-Acyl-sn-glycerol-3-phosphate acyltransferase epsilon (Agpat5, Q9D1E8); 1-acyl-sn-glycerol-3-phosphate acyltransferase epsilon (Agpat5, Q8CGN6); Phosphatidate cytidylyltransferase 2 (Cds2, Q99L43); Phosphatidate cytidylyltransferase 2 (Cds2, Q6NSU1); CDP-diacylglycerol--glycerol-3-phosphate 3-phosphatidyltransferase, mitochondrial (Pgs1, Q8BHF7); CDP-diacylglycerol--glycerol-3-phosphate 3-phosphatidyltransferase, mitochondrial (Pgs1, Q8R4R7); Phosphatidylglycerophosphatase and protein-tyrosine phosphatase 1 (Ptpmt1, Q66GT5); Phosphatidylglycerophosphatase and protein-tyrosine phosphatase 1 (Ptpmt1, Q9D622); Glycerol-3-phosphate acyltransferase; Cardiolipin synthase

## Genes in the diagram
Gpam, Crls1

## Metabolites
CDP-DG(15:0/15:0); Coenzyme A; Cytidine monophosphate; Cytidine triphosphate; Dihydroxyacetone phosphate; Glycerol 3-phosphate; Hydrogen Ion; LysoPA(15:0/0:0); NAD; NADH; Oleoyl-CoA; PA(15:0/15:0); PG(16:0/16:0); PGP(15:0/15:0); Phosphate; Pyrophosphate; Tetradecanoyl-CoA ; Water

## References
PMID 3027100, PMID 3755721, PMID 3015943, PMID 1721057, PMID 16682971, PMID 16141072